Lactobacillus crispatus 214-1 (Tjmoutinho/Lactobacillus): Riboflavin metabolism
Organism: Lactobacillus crispatus
8 reactions and 5 genes.
The model file names no subsystems; reactions are grouped by the subsystem or pathway that their identifiers have in BiGG, VMH, KEGG or MetaCyc, so a group may be only a fragment of its pathway.

1. D-ribulose 5-phosphate formate-lyase (L-3,4-dihydroxybutan-2-one 4-phosphate-forming), EC 4.1.99.12
   D-Ribulose5-phosphate → Formate + H+ + 3-4-dihydroxy-2-butanone4-phosphate  (cytosol)
   Genes: 679188_._3_._peg_._1364 and 679188_._3_._peg_._1364

2. 5-amino-6-(D-ribitylamino)uracil butanedionetransferase, EC 2.5.1.78
   4--1-D-Ribitylamino-5-aminouracil + 3-4-dihydroxy-2-butanone4-phosphate ⇌ 2 H2O + Phosphate + H+ + 6-7-Dimethyl-8--1-D-ribityllumazine  (cytosol)
   Genes: 679188_._3_._peg_._1363

3. 6,7-Dimethyl-8-(1-D-ribityl)lumazine:6,7-dimethyl-8-(1-D-ribityl)lumazine 2,3-butanediyltransferase, EC 2.5.1.9
   H+ + 2 6-7-Dimethyl-8--1-D-ribityllumazine → Riboflavin + 4--1-D-Ribitylamino-5-aminouracil  (cytosol)
   Genes: 679188_._3_._peg_._1365

4. ATP:riboflavin 5'-phosphotransferase, EC 2.7.1.26
   ATP + Riboflavin ⇌ ADP + FMN + H+  (cytosol)
   Genes: 679188_._3_._peg_._1178 and 679188_._3_._peg_._1178

5. ATP:FMN adenylyltransferase, EC 2.7.7.2
   ATP + FMN → PPi + FAD  (cytosol)
   Genes: 679188_._3_._peg_._1178 and 679188_._3_._peg_._1178

6. GTP 7,8-8,9-dihydrolase (diphosphate-forming), EC 3.5.4.25
   3 H2O + GTP → PPi + Formate + 3 H+ + 2,5-Diamino-6-(5'-phosphoribosylamino)-4-pyrimidineone  (cytosol)
   Genes: 679188_._3_._peg_._1364

7. 2,5-Diamino-6-hydroxy-4-(5-phosphoribosylamino)-pyrimidine 2-aminohydrolase, EC 3.5.4.26
   H2O + H+ + 2,5-Diamino-6-(5'-phosphoribosylamino)-4-pyrimidineone → NH3 + 5-Amino-6--5-phosphoribosylaminouracil  (cytosol)
   Genes: 679188_._3_._peg_._1366 and 679188_._3_._peg_._1366

8. 5-amino-6-(5-phosphoribitylamino)uracil:NADP+ 1'-oxidoreductase, EC 1.1.1.193
   NADP + 5-Amino-6--5-phosphoribitylaminouracil ⇌ NADPH + H+ + 5-Amino-6--5-phosphoribosylaminouracil  (cytosol)
   Genes: 679188_._3_._peg_._1366 or 679188_._3_._peg_._1366

Genes: 679188_._3_._peg_._1364, 679188_._3_._peg_._1178, 679188_._3_._peg_._1363, 679188_._3_._peg_._1365, 679188_._3_._peg_._1366